Pathway: Cysteine and methionine metabolism - Glaesserella parasuis SH03
KEGG pathway hpas00270
Organism: Glaesserella parasuis SH03 (Prokaryotes > Bacteria > other Gammaproteobacteria > Glaesserella)
Genes are placed on KEGG's reference pathway by orthology. The organism may not use every step.
Class: Metabolism > Amino acid metabolism

Cysteine and methionine are sulfur-containing amino acids. Cysteine is synthesized from serine through different pathways in different organism groups. In bacteria and plants, cysteine is converted from serine (via acetylserine) by transfer of hydrogen sulfide. In animals, methionine-derived homocysteine is used as sulfur source and its condensation product with serine (cystathionine) is converted to cysteine. Cysteine is metabolized to pyruvate in multiple routes. Methionine is an essential amino acid, which animals cannot synthesize. In bacteria and plants, methionine is synthesized from aspartate. S-Adenosylmethionine (SAM), synthesized from methionine and ATP, is a methyl group donor in many important transfer reactions including DNA methylation for regulation of gene expression. SAM may also be used to regenerate methionine in the methionine salvage pathway.

Methionine biosynthesis, aspartate => homoserine => methionine (module M00017, complete in this genome)
1) L-Aspartate => 4-Phospho-L-aspartate. ATP + L-Aspartate <=> ADP + 4-Phospho-L-aspartate (R00480, EC 2.7.2.4). Catalysed by bifunctional aspartokinase / homoserine dehydrogenase 1: thrA (JL26_11010).
2) 4-Phospho-L-aspartate => L-Aspartate 4-semialdehyde. L-Aspartate 4-semialdehyde + Orthophosphate + NADP+ <=> 4-Phospho-L-aspartate + NADPH + H+ (R02291, EC 1.2.1.11). Catalysed by aspartate-semialdehyde dehydrogenase: JL26_01650.
3) L-Aspartate 4-semialdehyde <=> L-Homoserine. L-Homoserine + NAD+ <=> L-Aspartate 4-semialdehyde + NADH + H+ (R01773, EC 1.1.1.3). Catalysed by bifunctional aspartokinase / homoserine dehydrogenase 1: thrA. Alternatively: L-Homoserine + NADP+ <=> L-Aspartate 4-semialdehyde + NADPH + H+ (R01775, EC 1.1.1.3). Catalysed by bifunctional aspartokinase / homoserine dehydrogenase 1: thrA.
4) L-Homoserine <=> O-Succinyl-L-homoserine. Succinyl-CoA + L-Homoserine <=> CoA + O-Succinyl-L-homoserine (R01777, EC 2.3.1.46). Catalysed by homoserine O-acetyltransferase/O-succinyltransferase: JL26_05390.
5) O-Succinyl-L-homoserine => L-Cystathionine. O-Succinyl-L-homoserine + L-Cysteine <=> L-Cystathionine + Succinate (R03260, EC 2.5.1.48). Catalysed by cystathionine gamma-synthase: JL26_06255.
6) From the product of step 3: L-Homoserine => O-Phospho-L-homoserine. ATP + L-Homoserine <=> ADP + O-Phospho-L-homoserine (R01771, EC 2.7.1.39). Catalysed by homoserine kinase: JL26_11005.
7) O-Phospho-L-homoserine => L-Cystathionine. Reaction R13363. No gene is listed for this step.
8) L-Cystathionine => L-Homocysteine. L-Cystathionine + H2O <=> L-Homocysteine + Ammonia + Pyruvate (R01286, EC 4.4.1.13). Catalysed by cysteine-S-conjugate beta-lyase: JL26_05935.
9) L-Homocysteine => L-Methionine. 5-Methyltetrahydropteroyltri-L-glutamate + L-Homocysteine <=> Tetrahydropteroyltri-L-glutamate + L-Methionine (R04405, EC 2.1.1.14). Catalysed by 5-methyltetrahydropteroyltriglutamate--homocysteine methyltransferase: JL26_07305.

Cysteine biosynthesis, serine => cysteine (module M00021, complete in this genome)
1) L-Serine <=> O-Acetyl-L-serine. L-Serine + Acetyl-CoA <=> O-Acetyl-L-serine + CoA (R00586, EC 2.3.1.30). Catalysed by serine O-acetyltransferase: JL26_09250.
2) O-Acetyl-L-serine + Hydrogen sulfide => L-Cysteine. O-Acetyl-L-serine + Hydrogen sulfide <=> L-Cysteine + Acetate (R00897, EC 2.5.1.47). Catalysed by cysteine synthase: JL26_07325.

Cysteine biosynthesis, methionine => cysteine (module M00609, partly present)
1) L-Methionine => S-Adenosyl-L-methionine. Orthophosphate + Diphosphate + S-Adenosyl-L-methionine <=> ATP + L-Methionine + H2O (R00177, EC 2.5.1.6). Catalysed by S-adenosylmethionine synthetase: JL26_03345.
2) S-Adenosyl-L-methionine => S-Adenosyl-L-homocysteine. Reaction R10404. No gene is listed for this step.
3) S-Adenosyl-L-homocysteine => S-Ribosyl-L-homocysteine. S-Adenosyl-L-homocysteine + H2O <=> S-Ribosyl-L-homocysteine + Adenine (R00194, EC 3.2.2.9). Catalysed by adenosylhomocysteine nucleosidase: JL26_09025.
4) S-Ribosyl-L-homocysteine => L-Homocysteine. S-Ribosyl-L-homocysteine <=> (S)-4,5-Dihydroxypentane-2,3-dione + L-Homocysteine (R01291, EC 4.4.1.21). Catalysed by S-ribosylhomocysteine lyase: JL26_05750.
5) L-Homocysteine => L-Cystathionine. Reaction R10305. No gene is listed for this step.
6) L-Cystathionine <=> L-Cysteine. Reaction R01001. No gene is listed for this step.

Further reactions
5'-Methylthioadenosine => 5-Methylthio-D-ribose. 5'-Methylthioadenosine + H2O <=> Adenine + 5-Methylthio-D-ribose (R01401, EC 3.2.2.9). Catalysed by adenosylhomocysteine nucleosidase: JL26_09025.
5'-Methylthioadenosine => S-Methyl-5-thio-D-ribose 1-phosphate. 5'-Methylthioadenosine + Orthophosphate <=> Adenine + S-Methyl-5-thio-D-ribose 1-phosphate (R01402, EC 2.4.2.28). Catalysed by purine-nucleoside/S-methyl-5'-thioadenosine phosphorylase / adenosine deaminase: JL26_02645.
S-Adenosyl-L-methionine => S-Adenosyl-L-homocysteine. S-Adenosyl-L-methionine + DNA cytosine <=> S-Adenosyl-L-homocysteine + 5-Methylcytosine in DNA (R04858, EC 2.1.1.37). Catalysed by DNA (cytosine-5)-methyltransferase 1: JL26_02165, JL26_07010.
L-Homoserine => O-Acetyl-L-homoserine. Acetyl-CoA + L-Homoserine <=> CoA + O-Acetyl-L-homoserine (R01776, EC 2.3.1.31). Catalysed by homoserine O-acetyltransferase/O-succinyltransferase: JL26_05390.
O-Acetyl-L-homoserine => L-Homocysteine. O-Acetyl-L-homoserine + Thiosulfate + Thioredoxin + H+ <=> L-Homocysteine + Sulfite + Thioredoxin disulfide + Acetate (R02026). Catalysed by cystathionine gamma-synthase: JL26_06255.
O-Acetyl-L-homoserine => L-Cystathionine. O-Acetyl-L-homoserine + L-Cysteine <=> L-Cystathionine + Acetate (R03217, EC 2.5.1.48). Catalysed by cystathionine gamma-synthase: JL26_06255.
O-Succinyl-L-homoserine => 2-Oxobutanoate. O-Succinyl-L-homoserine + H2O <=> 2-Oxobutanoate + Succinate + Ammonia (R00999, EC 2.5.1.48). Catalysed by cystathionine gamma-synthase: JL26_06255.
2-Oxobutanoate <=> (S)-2-Aminobutanoate. (S)-2-Aminobutanoate + 2-Oxoglutarate <=> 2-Oxobutanoate + L-Glutamate (R10991, EC 2.6.1.42). Catalysed by branched-chain amino acid aminotransferase: JL26_07050.
O-Succinyl-L-homoserine => L-Homocysteine. O-Succinyl-L-homoserine + Hydrogen sulfide <=> L-Homocysteine + Succinate (R01288, EC 2.5.1.48). Catalysed by cystathionine gamma-synthase: JL26_06255.
L-Cysteine <=> Pyruvate. L-Cysteine + H2O <=> Hydrogen sulfide + Pyruvate + Ammonia (R00782, EC 4.4.1.13). Catalysed by cysteine-S-conjugate beta-lyase: JL26_05935.
3-Sulfino-L-alanine => 3-Sulfinylpyruvate. 3-Sulfino-L-alanine + 2-Oxoglutarate <=> 3-Sulfinylpyruvate + L-Glutamate (R02619, EC 2.6.1.1). Catalysed by aspartate aminotransferase: JL26_03920.
L-Cysteine <=> Mercaptopyruvate. L-Cysteine + 2-Oxoglutarate <=> Mercaptopyruvate + Glutamate (R00896, EC 2.6.1.1). Catalysed by aspartate aminotransferase: JL26_03920.
L-Cysteate <=> 3-Sulfopyruvate. L-Cysteate + 2-Oxoglutarate <=> 3-Sulfopyruvate + L-Glutamate (R02433, EC 2.6.1.1). Catalysed by aspartate aminotransferase: JL26_03920.
L-Cystine => Thiocysteine. L-Cystine + H2O <=> Pyruvate + Ammonia + Thiocysteine (R02408, EC 4.4.1.13). Catalysed by cysteine-S-conjugate beta-lyase: JL26_05935.
O-Phospho-L-serine <=> 3-Phosphonooxypyruvate. O-Phospho-L-serine + 2-Oxoglutarate <=> 3-Phosphonooxypyruvate + L-Glutamate (R04173, EC 2.6.1.52). Catalysed by phosphoserine aminotransferase: JL26_04295.
3-Phosphonooxypyruvate <=> 3-Phospho-D-glycerate. 3-Phospho-D-glycerate + NAD+ <=> 3-Phosphonooxypyruvate + NADH + H+ (R01513, EC 1.1.1.95). Catalysed by D-3-phosphoglycerate dehydrogenase / 2-oxoglutarate reductase: JL26_00680.
O-Phospho-L-serine => L-Cysteine. O-Phospho-L-serine + Hydrogen sulfide <=> L-Cysteine + Orthophosphate (R07274, EC 2.5.1.47). Catalysed by cysteine synthase: JL26_07325.
(2R)-3-Sulfolactate <=> 3-Sulfopyruvate. (2R)-3-Sulfolactate + NAD+ <=> 3-Sulfopyruvate + NADH + H+ (R07136, EC 1.1.1.37). Catalysed by malate dehydrogenase: JL26_01755.

Modules complete in this genome
Cysteine biosynthesis, serine => cysteine (M00021)
Methionine biosynthesis, aspartate => homoserine => methionine (M00017)
